ixeh674 (xw685813-arch/ecixeh674): Alternate Carbon Metabolism
Organism: an organism or community that the file does not name
10 reactions and 13 genes.
The model file names no subsystems; reactions are grouped by the subsystem or pathway that their identifiers have in BiGG, VMH, KEGG or MetaCyc, so a group may be only a fragment of its pathway.

1. ATP:D-fructose 6-phosphotransferase (rxn00547_c0), EC 2.7.1.1, 2.7.1.4
   ATP + D-Fructose => ADP + H+ + D-fructose-6-phosphate  (cytosol)
   Genes: Ethha_2002
   Rhea 16128; KEGG R00760; MetaNetX MNXR138514

2. D-mannose-6-phosphate aldose-ketose-isomerase (rxn00559_c0), EC 5.3.1.8
   D-mannose-6-phosphate <=> D-fructose-6-phosphate  (cytosol)
   Genes: Ethha_0566 and Ethha_0895 and Ethha_0836
   Rhea 12359; KEGG R00772; MetaNetX MNXR138575

3. D-Mannitol-1-phosphate:NAD+ 5-oxidoreductase (rxn00546_c0), EC 1.1.1.17
   NAD + D-mannitol-1-phosphate <=> NADH + H+ + D-fructose-6-phosphate  (cytosol)
   Genes: Ethha_2757
   KEGG R00758; MetaNetX MNXR138563

4. Lactose galactohydrolase (rxn00816_c0), EC 3.2.1.23, 3.2.1.108
   H2O + LACT <=> D-Glucose + Galactose  (cytosol)
   Genes: Ethha_0755 and Ethha_0756
   Rhea 28662, 10079; KEGG R01100, R06114; MetaNetX MNXR101000

5. Amylomaltase (maltohexaose) (rxn08129_c0), EC 2.4.1.25
   Maltose + Maltohexaose <=> D-Glucose + Maltoheptaose  (cytosol)
   Genes: Ethha_2590
   MetaNetX MNXR138050

6. Maltodextrin glucosidase (maltotetraose) (rxn08933_c0)
   H2O + Maltotetraose <=> D-Glucose + Amylotriose  (cytosol)
   Genes: Ethha_0748
   MetaNetX MNXR142333, MNXR140105

7. Maltodextrin glucosidase (maltoheptaose) (rxn08936_c0)
   H2O + Maltoheptaose <=> D-Glucose + Maltohexaose  (cytosol)
   Genes: Ethha_0748
   MetaNetX MNXR138618

8. Maltodextrin phosphorylase (maltohexaose) (rxn08942_c0)
   Phosphate + Maltohexaose <=> Glucose-1-phosphate + Maltopentaose  (cytosol)
   Genes: Ethha_2589 and Ethha_1966
   MetaNetX MNXR138620, MNXR140397

9. Maltodextrin phosphorylase (maltopentaose) (rxn08941_c0)
   Phosphate + Maltopentaose <=> Glucose-1-phosphate + Maltotetraose  (cytosol)
   Genes: Ethha_2589 and Ethha_1966
   MetaNetX MNXR138619, MNXR140396

10. Arbutin 6-phosphate glucohydrolase (rxn08025_c0), EC 3.2.1.86
   H2O + Arbutin-6P <=> D-glucose-6-phosphate + Quinol  (cytosol)
   Genes: Ethha_0838 and Ethha_0840
   MetaNetX MNXR95165